Lysine biosynthesis in Psychroflexus torquis (strain ATCC 700755 / ACAM 623)
Subsystem of Path2Models BMID000000142703, a genome-scale metabolic model of Psychroflexus torquis (strain ATCC 700755 / ACAM 623). It holds 13 reactions and 14 genes.
The model assigns no subsystems; reactions are grouped by the KEGG pathway of their KEGG reaction, so a group may be only a fragment of its pathway. Arrows are two-way because the pipeline did not curate directions.

1. ATP:L-aspartate 4-phosphotransferase (MNXR861_i), EC 2.7.2.4
   ATP + L-aspartate(1-) <-> 4-phosphonato-L-aspartic acid(2-) + ADP  (intracellular)
   Genes: P700755_000070 or P700755_002469
   KEGG R00480

2. L-Aspartate-4-semialdehyde:NADP+ oxidoreductase (phosphorylating) (MNXR832_i), EC 1.2.1.11
   H(+) + 4-phosphonato-L-aspartic acid(2-) + NADPH <-> L-aspartate 4-semialdehyde + NADP(+) + phosphate  (intracellular)
   Genes: P700755_002020
   KEGG R02291

3. L-Homoserine:NAD+ oxidoreductase (MNXR3044_i), EC 1.1.1.3
   H(+) + NADH(2-) + L-aspartate 4-semialdehyde <-> L-homoserine zwitterion + NAD(+)  (intracellular)
   Genes: P700755_000070 or P700755_001338
   KEGG R01773

4. L-homoserine:NADP+ oxidoreductase (MNXR3045_i), EC 1.1.1.3
   H(+) + L-aspartate 4-semialdehyde + NADPH <-> L-homoserine zwitterion + NADP(+)  (intracellular)
   Genes: P700755_000070 or P700755_001338
   KEGG R01775

5. 2,3,4,5-Tetrahydrodipicolinate:NADP+ oxidoreductase (MNXR1556_i), EC 1.3.1.26
   H(+) + NADPH + (S)-2,3-dihydrodipicolinate <-> (S)-2,3,4,5-tetrahydrodipicolinate(2-) + NADP(+)  (intracellular)
   Genes: P700755_003448
   KEGG R04199

6. 2,3,4,5-Tetrahydrodipicolinate:NAD+ oxidoreductase (MNXR15595_i), EC 1.3.1.26
   H(+) + NADH(2-) + (S)-2,3-dihydrodipicolinate <-> (S)-2,3,4,5-tetrahydrodipicolinate(2-) + NAD(+)  (intracellular)
   Genes: P700755_003448
   KEGG R04198

7. Succinyl-CoA:2,3,4,5-tetrahydropyridine-2,6-dicarboxylate N-succinyltransferase (MNXR5036_i), EC 2.3.1.117
   H2O + (S)-2,3,4,5-tetrahydrodipicolinate(2-) + succinyl-CoA(5-) <-> CoA + L-2-succinylamino-6-oxoheptanedioate(3-)  (intracellular)
   Genes: P700755_000632
   KEGG R04365

8. L-aspartate-4-semialdehyde hydro-lyase [adding pyruvate and cyclizing; (2S,4S)-4-hydroxy-2,3,4,5-tetrahydrodipicolinate-forming] (MNXR61396_i), EC 4.3.3.-, 4.3.3.7
   pyruvate + L-aspartate 4-semialdehyde <-> H(+) + H2O + (4S)-4-hydroxy-2,3,4,5-tetrahydro-(2S)-dipicolinate  (intracellular)
   Genes: P700755_000570 or P700755_002877
   KEGG R10147

9. UDP-N-acetylmuramoyl-L-alanyl-D-glutamyl-meso-2,6-diaminoheptanedioate:D-alanyl-D-alanine ligase(ADP-forming) (MNXR5251_i), EC 6.3.2.10, 6.3.2.15
   H(+) + UDP-N-acetylmuramoyl-L-alanyl-D-glutamyl-6-carboxy-L-lysyl-D-alanyl-D-alanine + ADP + phosphate <-> UDP-N-acetylmuramoyl-L-alanyl-D-gamma-glutamyl-meso-2,6-diaminoheptanedioate(4-) + ATP + D-alanyl-D-alanine  (intracellular)
   Genes: P700755_002508
   KEGG R04617

10. UDP-N-acetylmuramoyl-L-alanyl-D-glutamate:(L)-meso-2,6-diaminoheptanedioate gamma-ligase (ADP-forming) (MNXR5186_i), EC 6.3.2.13
   H(+) + UDP-N-acetylmuramoyl-L-alanyl-D-gamma-glutamyl-meso-2,6-diaminoheptanedioate(4-) + ADP + phosphate <-> ATP + meso-2,6-diaminopimelic acid dizwitterion + UDP-N-acetylmuramoyl-L-alanyl-D-glutamate(4-)  (intracellular)
   Genes: P700755_003156
   KEGG R02788

11. LL-2,6-Diaminoheptanedioate 2-epimerase (MNXR1432_i), EC 5.1.1.7
   (2S,6S)-2,6-diaminopimelic acid dizwitterion <-> meso-2,6-diaminopimelic acid dizwitterion  (intracellular)
   Genes: P700755_000344
   KEGG R02735

12. meso-2,6-diaminoheptanedioate carboxy-lyase (L-lysine-forming) (MNXR1430_i), EC 4.1.1.20
   H(+) + meso-2,6-diaminopimelic acid dizwitterion <-> CO(2) + L-lysinium(1+)  (intracellular)
   Genes: P700755_003368
   KEGG R00451

13. 2-Hydroxybutane-1,2,4-tricarboxylate hydro-lyase (MNXR3441_i), EC 4.2.1.114, 4.2.1.36, 4.2.1.79
   H2O + but-1-ene-1,2,4-tricarboxylate <-> (2R)-homocitrate  (intracellular)
   Genes: P700755_003054 or P700755_003821
   KEGG R03444

Genes: P700755_000070, P700755_002469, P700755_002020, P700755_001338, P700755_002508, P700755_000570, P700755_002877, P700755_003448, P700755_000632, P700755_000344, P700755_003368, P700755_003156, P700755_003054, P700755_003821